Tyrosine metabolism in Salmonella dublin (strain CT_02021853)
Subsystem of Path2Models BMID000000140723, a genome-scale metabolic model of Salmonella dublin (strain CT_02021853). It holds 21 reactions and 24 genes.
The model assigns no subsystems; reactions are grouped by the KEGG pathway of their KEGG reaction, so a group may be only a fragment of its pathway. Arrows are two-way because the pipeline did not curate directions.

- 2 H(+) + succinate(2-) + NADPH ⇌ 4-oxobutanoate + H2O + NADP(+) in the intracellular. Succinate-semialdehyde:NADP+ oxidoreductase (EC 1.2.1.16, 1.2.1.79), encoded by SeD_A3092 or SeD_A4926 or MetaCyc_GH9O_1777_MONOMER or MetaCyc_GH9O_3459_MONOMER.
- H(+) + H(+) + (3E)-5-oxopent-3-ene-1,2,5-tricarboxylate + NADPH ⇌ 5-Carboxymethyl-2-hydroxymuconic semialdehyde + H2O + NADP(+) in the intracellular. 5-carboxymethyl-2-hydroxymuconic-semialdehyde:NADP+ oxidoreductase (EC 1.1.1.312, 1.2.1.45), encoded by SeD_A1177.
- H(+) + 5-Carboxymethyl-2-hydroxymuconic semialdehyde ⇌ dioxygen + (3,4-dihydroxyphenyl)acetate in the intracellular. 3,4-Dihydroxyphenylacetate:oxygen 2,3-oxidoreductase (decyclizing) (EC 1.13.11.15), encoded by SeD_A1178.
- H2O + (3,4-dihydroxyphenyl)acetate + NAD(+) ⇌ H(+) + NADH(2-) + dioxygen + 4-hydroxyphenylacetate in the intracellular. 4-hydroxyphenylacetate,NADH:oxygen oxidoreductase (3-hydroxylating) (EC 1.14.14.9), encoded by SeD_A1173 or SeD_A1174.
- 2 H(+) + NADH(2-) + succinate(2-) ⇌ 4-oxobutanoate + H2O + NAD(+) in the intracellular. Succinate-semialdehyde:NAD+ oxidoreductase (EC 1.2.1.16, 1.2.1.24), encoded by SeD_A3092 or SeD_A4926.
- 3,4-dihydroxyphenylethyleneglycol + NAD(+) ⇌ H(+) + NADH(2-) + 3,4-dihydroxymandelaldehyde in the intracellular. 3,4-dihydroxyphenylethyleneglycol:NAD+ oxidoreductase (EC 1.1.1.1), encoded by SeD_A1579 or SeD_A1715 or SeD_A1776 or MetaCyc_GH9O_1491_MONOMER or MetaCyc_GH9O_1728_MONOMER or MetaCyc_GH9O_2684_MONOMER.
- H2O + (3,4-dihydroxyphenyl)acetate + NAD(+) ⇌ H(+) + NADH(2-) + 3-hydroxyphenylacetate + dioxygen in the intracellular. 3-Hydroxyphenylacetate,NADH:oxygen oxidoreductase (3-hydroxylating) (EC 1.14.14.9), encoded by SeD_A1173 or SeD_A1174.
- 2 H(+) + NADH(2-) + (3E)-5-oxopent-3-ene-1,2,5-tricarboxylate ⇌ 5-Carboxymethyl-2-hydroxymuconic semialdehyde + H2O + NAD(+) in the intracellular. 5-carboxymethyl-2-hydroxymuconic-semialdehyde:NAD+ oxidoreductase (EC 1.1.1.312, 1.2.1.45, 1.2.1.60), encoded by SeD_A1177.
- H(+) + NADH(2-) + (4-hydroxyphenyl)acetaldehyde ⇌ 2-(4-hydroxyphenyl)ethanol + NAD(+) in the intracellular. 4-Hydroxyphenylethanol:NAD+ oxidoreductase (EC 1.1.1.1, 1.1.1.90), encoded by MetaCyc_GH9O_1491_MONOMER or MetaCyc_GH9O_1728_MONOMER or MetaCyc_GH9O_2684_MONOMER.
- H(+) + 3-maleylpyruvate ⇌ dioxygen + 2,5-dihydroxybenzoate in the intracellular. Gentisate:oxygen 1,2-oxidoreductase (decyclizing) (EC 1.13.11.4), encoded by SeD_A2525.
- H(+) + H2O + dioxygen + L-tyrosine zwitterion ⇌ H(+) + NH4(+) + 3-(4-hydroxyphenyl)pyruvate + hydrogen peroxide in the intracellular. L-Tyrosine:oxygen oxidoreductase (deaminating) (EC 1.4.3.2), encoded by SeD_A1063 or SeD_A2411 or SeD_A4643.
- 2-oxoglutarate + L-tyrosine zwitterion ⇌ 3-(4-hydroxyphenyl)pyruvate + L-glutamate in the intracellular. L-tyrosine:2-oxoglutarate aminotransferase (EC 2.6.1.1, 2.6.1.5, 2.6.1.57, 2.6.1.9), encoded by SeD_A1063 or SeD_A2411 or SeD_A4643.
- pyruvate + L-tyrosine zwitterion ⇌ 3-(4-hydroxyphenyl)pyruvate + L-alanine zwitterion in the intracellular. L-tyrosine:pyruvate aminotransferase (EC 2.6.1.58), encoded by SeD_A1063 or SeD_A2411 or SeD_A4643.
- 4-oxobutanoate + pyruvate ⇌ 4-hydroxy-2-ketopimelate in the intracellular. 4-hydroxy-2-oxo-heptandioate succinate semialdehyde-lyase (pyruvate-forming) (EC 4.1.2.-, 4.1.2.n4), encoded by SeD_A1181.
- 2-oxohept-3-enedioate + H2O ⇌ 4-hydroxy-2-ketopimelate in the intracellular. R04895 (EC 4.2.1.-), encoded by SeD_A1180.
- H2O + 2-Oxohept-3-enedioate ⇌ 4-hydroxy-2-ketopimelate in the intracellular. R04131 (EC 4.2.1.-), encoded by SeD_A1180.
- 3-maleylpyruvate ⇌ 3-fumarylpyruvate in the intracellular. 3-Maleylpyruvate cis-trans-isomerase (EC 5.2.1.2, 5.2.1.4), encoded by SeD_A2523.
- H2O + 3-fumarylpyruvate ⇌ H(+) + pyruvate + fumarate(2-) in the intracellular. 3-fumarylpyruvate fumarylhydrolase (EC 3.7.1.-, 3.7.1.20, 3.7.1.5), encoded by SeD_A2524.
- (3E)-5-oxopent-3-ene-1,2,5-tricarboxylate ⇌ 5-Carboxy-2-oxohept-3-enedioate in the intracellular. 5-Carboxymethyl-2-hydroxymuconate delta2,delta4-2-oxo,delta3-isomerase (EC 5.3.3.10), encoded by SeD_A1179.
- H(+) + 5-Carboxy-2-oxohept-3-enedioate ⇌ CO(2) + 2-oxohept-3-enedioate in the intracellular. 5-oxopent-3-ene-1,2,5-tricarboxylate carboxy-lyase (EC 4.1.1.68), encoded by SeD_A1176.
- 2-oxohept-3-enedioate ⇌ 2-Oxohept-3-enedioate in the intracellular. R04134 (EC 5.3.3.-), encoded by SeD_A1176.

Genes: SeD_A3092, SeD_A4926, MetaCyc_GH9O_1777_MONOMER, MetaCyc_GH9O_3459_MONOMER, SeD_A1579, SeD_A1715, SeD_A1776, MetaCyc_GH9O_1491_MONOMER, MetaCyc_GH9O_1728_MONOMER, MetaCyc_GH9O_2684_MONOMER, SeD_A2523, SeD_A2525, SeD_A1178, SeD_A1173, SeD_A1174, SeD_A1063, SeD_A2411, SeD_A4643, SeD_A1179, SeD_A1176, SeD_A1180, SeD_A1181, SeD_A1177, SeD_A2524